A KEGG organism pathway
Organism: Methanobacterium sp. MB1 (Prokaryotes > Archaea > Methanobacteriota > Methanobacterium)
The steps and any description are KEGG's general ones. This genome's genes are matched to them by orthology.

Reactions
- D-Glucose 1-phosphate => dTDP-glucose. dTTP + D-Glucose 1-phosphate <=> Diphosphate + dTDP-glucose (R02328, EC 2.7.7.24). Catalysed by glucose-1-phosphate thymidylyltransferase: rmlA (MBMB1_0840); UDP-N-acetylglucosamine diphosphorylase / glucose-1-phosphate thymidylyltransferase / UDP-N-acetylgalactosamine diphosphorylase / glucosamine-1-phosphate N-acetyltransferase / galactosamine-1-phosphate N-acetyltransferase: glmU (MBMB1_0406).
- dTDP-glucose => dTDP-4-oxo-6-deoxy-D-glucose. dTDP-glucose <=> dTDP-4-oxo-6-deoxy-D-glucose + H2O (R06513, EC 4.2.1.46). Catalysed by dTDP-glucose 4,6-dehydratase: acbB (MBMB1_0305).

Compounds on the reference map, across all species
D-Glucose 1-phosphate; dTDP-glucose; dTDP-4-amino-4,6-dideoxy-D-glucose; Acarbose; dTDP-4-oxo-6-deoxy-D-glucose; Validamycin A; 2-epi-5-epi-Valiolone; 2-epi-5-epi-Valiolone 7-phosphate; 5-epi-Valiolone 7-phosphate; 5-epi-Valiolone; 2-Keto-5-epi-valiolone; Valienone; Valienone 7-phosphate; Salbostatin; Cetoniacytone A; Validoxylamine A; alpha-D-Sedoheptulopyranose 7-phosphate; Acarbose 7IV-phosphate; 5-epi-Valiolol 7-phosphate; 1-epi-Valienol 7-phosphate; 1,7-Diphospho-1-epi-valienol; NDP-1-epi-valienol 7-phosphate; dTDP-acarviose-7-phosphate; 1-epi-Valienol 1-phosphate; NDP-1-epi-valienol; Salbostatin 6'-phosphate; Validamine 7-phosphate; Validone 7-phosphate; Validoxylamine A 7'-phosphate; 2-Amino-5-epi-valiolone; 2-Aminovalienone; Cetoniacytone B; Validamycin B; Valienol 1-phosphate; GDP-valienol; Valienol 7-phosphate

Name of this pathway: Acarbose and validamycin biosynthesis - Methanobacterium sp. MB1
KEGG pathway meth00525
Class: Metabolism > Biosynthesis of other secondary metabolites

Related pathways
- Pentose phosphate pathway; Amino sugar and nucleotide sugar metabolism
